Diaphorobacter-nitroreducens (paromita98/RECONSTRUCTION-OF-GENOME-SCALE-METABOLIC-MODEL): L-leucine degradation IV (Stickland reaction)
Organism: Diaphorobacter nitroreducens
3 reactions.

reaction | equation | compartment | EC | gene rule | PMID
rxn00806_c0: L-Leucine:2-oxoglutarate aminotransferase | 2-Oxoglutarate + L-Leucine ⇌ L-Glutamate + 4MOP | cytosol | 2.6.1.42 | - | -
rxn00903_c0: L-Valine:2-oxoglutarate aminotransferase | 2-Oxoglutarate + L-Valine ⇌ L-Glutamate + 3-Methyl-2-oxobutanoate | cytosol | 2.6.1.42 | - | -
rxn01575_c0: L-Isoleucine:2-oxoglutarate aminotransferase | 2-Oxoglutarate + L-Isoleucine ⇌ L-Glutamate + 3MOP | cytosol | 2.6.1.42 | - | -